nitrate reduction X (dissimilatory, periplasmic) in an organism or community that the file does not name
Subsystem of SGB_006 (petemeng/metagenomics-best-practices), a genome-scale metabolic model of an organism or community that the file does not name. It holds 6 reactions and 4 genes.

1. ferrocytochrome-b:nitrate oxidoreductase (rxn05895_c0), EC 1.9.6.1
   Nitrate + 2 Ferrocytochrome b → H2O + Nitrite + 2 Ferricytochrome b  (cytosol)
   Genes: SGB_006__k141_37054_1
   KEGG R00792; MetaNetX MNXR106688

2. Ubiquinol:ferricytochrome-c oxidoreductase (rxn06106_c0), EC 7.1.1.8
   2 Cytochrome c3+ + QH2 → 2 H+ + 2 Cytochrome c2+ + Q  (cytosol)
   Genes: SGB_006__k141_16571_2 or SGB_006__k141_25549_4 or SGB_006__k141_7426_5

3. cytochrome-c reductase (menaquinol 7: 3 protons) (rxn10044_c0), EC 7.1.1.8
   H+ [cytosol] + 2 Cytochrome c3+ [cytosol] + mql7 [cytosol] ⇌ 2 Cytochrome c2+ [cytosol] + 3 H+ [extracellular space] + Menaquinone 7 [cytosol]
   Genes: SGB_006__k141_16571_2 or SGB_006__k141_25549_4 or SGB_006__k141_7426_5

4. Ferrocytochrome:nitrate oxidoreductase (rxn11973_c0), EC 1.9.6.1
   2 H+ + Nitrate + 2 Ferrocytochrome → H2O + Nitrite + 2 Ferricytochrome  (cytosol)
   Genes: SGB_006__k141_37054_1

5. ubiquinol---cytochrome-c reductase (rxn12750_c0), EC 7.1.1.8
   2 Cytochrome c3+ [extracellular space] + Ubiquinol-8 [extracellular space] → 2 H+ [cytosol] + 2 Cytochrome c2+ [extracellular space] + Ubiquinone-8 [extracellular space]
   Genes: SGB_006__k141_16571_2 or SGB_006__k141_25549_4 or SGB_006__k141_7426_5

6. cytochrome-c reductase (ubiquinol8: 4 protons translocated) (rxn13689_c0), EC 7.1.1.8
   2 Cytochrome c3+ [cytosol] + Ubiquinol-8 [cytosol] → 2 Cytochrome c2+ [cytosol] + 2 H+ [extracellular space] + Ubiquinone-8 [cytosol]
   Genes: SGB_006__k141_16571_2 or SGB_006__k141_25549_4 or SGB_006__k141_7426_5

Genes: SGB_006__k141_37054_1, SGB_006__k141_16571_2, SGB_006__k141_25549_4, SGB_006__k141_7426_5